Fatty acid synthesis in Escherichia coli APEC O78
Subsystem of AGORA2 Escherichia coli APEC O78, a genome-scale metabolic model of Escherichia coli APEC O78, version 2.01. It holds 133 reactions and 15 genes.

1. 10-methyl-trans-undec-2-enoyl-ACPNAD+ oxidoreductase (A-specific), EC 1.3.1.9
   10-methyl-trans-undec-2-enoyl-ACP + H+ + NADH => 10-methyl-undecanoyl-ACP + NAD+  (cytosol)
   Genes: APECO78_RS10765
   MetaNetX MNXR27722

2. 10-methyl-undecanoyl-ACPmalonyl-[acyl-carrier-protein] C-acyltransferase (decarboxylating), EC 2.3.1.41
   10-methyl-undecanoyl-ACP + H+ + Malonyl-[acyl-carrier protein] => 12-methyl-3-oxo-tridecanoyl-ACP + acyl carrier protein + CO2  (cytosol)
   Genes: APECO78_RS09835 and APECO78_RS09815
   MetaNetX MNXR47572

3. 12-methyl-3-oxo-tridecanoyl-ACPNADP+ oxidoreductase, EC 1.1.1.100
   12-methyl-3-oxo-tridecanoyl-ACP + H+ + NADPH <=> 12-methyl-3-hydroxy-tridecanoyl-ACP + NADP+  (cytosol)
   Genes: APECO78_RS02065 or APECO78_RS09825
   MetaNetX MNXR27700

4. Fatty-acyl-ACP synthase (n-C14:0ACP), reversed
   acyl carrier protein + CO2 + H2O + Myristoyl-ACP (n-C14:0ACP) + 2 NADP+ => Dodecanoyl-ACP (n-C12:0ACP) + 3 H+ + Malonyl-[acyl-carrier protein] + 2 NADPH  (cytosol)
   MetaNetX MNXR55397

5. 3-oxoacyl-[acyl-carrier-protein] synthase (n-C14:0), EC 2.3.1.41
   Dodecanoyl-ACP (n-C12:0ACP) + H+ + Malonyl-[acyl-carrier protein] => 3-Oxotetradecanoyl-[acyl-carrier protein] + acyl carrier protein + CO2  (cytosol)
   Genes: (APECO78_RS09835 and APECO78_RS09815) or APECO78_RS16065
   MetaNetX MNXR81382

6. 3-oxoacyl-[acyl-carrier-protein] reductase (n-C14:0), EC 1.1.1.100
   3-Oxotetradecanoyl-[acyl-carrier protein] + H+ + NADPH <=> (R)-3-Hydroxytetradecanoyl-[acyl-carrier protein] + NADP+  (cytosol)
   Genes: APECO78_RS09825 or APECO78_RS02065
   MetaNetX MNXR68185

7. 3-hydroxyacyl-[acyl-carrier-protein] dehydratase (n-C14:0), EC 4.2.1.59
   (R)-3-Hydroxytetradecanoyl-[acyl-carrier protein] => H2O + trans-Tetradec-2-enoyl-[acyl-carrier protein]  (cytosol)
   MetaNetX MNXR68170

8. enoyl-[acyl-carrier-protein] reductase (NADH) (n-C14:0), EC 1.3.1.9
   H+ + NADH + trans-Tetradec-2-enoyl-[acyl-carrier protein] => Myristoyl-ACP (n-C14:0ACP) + NAD+  (cytosol)
   Genes: APECO78_RS10765
   MetaNetX MNXR68773

9. 3-oxoacyl-[acyl-carrier-protein] synthase (n-C16:0), EC 2.3.1.41
   H+ + Malonyl-[acyl-carrier protein] + Myristoyl-ACP (n-C14:0ACP) => 3-Oxohexadecanoyl-[acyl-carrier protein] + acyl carrier protein + CO2  (cytosol)
   Genes: (APECO78_RS09815 and APECO78_RS09835) or APECO78_RS16065
   MetaNetX MNXR81383

10. 3-oxoacyl-[acyl-carrier-protein] reductase (n-C16:0), EC 1.1.1.100
   3-Oxohexadecanoyl-[acyl-carrier protein] + H+ + NADPH <=> R-3-hydroxypalmitoyl-[acyl-carrier protein] + NADP+  (cytosol)
   Genes: APECO78_RS02065 or APECO78_RS09825
   MetaNetX MNXR68186

11. 3-hydroxyacyl-[acyl-carrier-protein] dehydratase (n-C16:0), EC 4.2.1.59
   R-3-hydroxypalmitoyl-[acyl-carrier protein] => H2O + trans-Hexadec-2-enoyl-[acyl-carrier protein]  (cytosol)
   MetaNetX MNXR68172

12. enoyl-[acyl-carrier-protein] reductase (NADH) (n-C16:0), EC 1.3.1.9
   H+ + NADH + trans-Hexadec-2-enoyl-[acyl-carrier protein] => NAD+ + Palmitoyl-ACP (n-C16:0ACP)  (cytosol)
   Genes: APECO78_RS10765
   MetaNetX MNXR74372

13. 3-oxoacyl-[acyl-carrier-protein] synthase (n-C18:0), EC 2.3.1.41
   H+ + Malonyl-[acyl-carrier protein] + Palmitoyl-ACP (n-C16:0ACP) => 3-Oxooctadecanoyl-[acyl-carrier protein] + acyl carrier protein + CO2  (cytosol)
   Genes: APECO78_RS09815 and APECO78_RS09835
   MetaNetX MNXR79893

14. 3-oxoacyl-[acyl-carrier-protein] reductase (n-C18:0), EC 1.1.1.100
   3-Oxooctadecanoyl-[acyl-carrier protein] + H+ + NADPH <=> (R)-3-Hydroxyoctadecanoyl-[acyl-carrier protein] + NADP+  (cytosol)
   Genes: APECO78_RS09825 or APECO78_RS02065
   MetaNetX MNXR27735

15. 3-hydroxyacyl-[acyl-carrier-protein] dehydratase (n-C18:0), EC 4.2.1.59
   (R)-3-Hydroxyoctadecanoyl-[acyl-carrier protein] => H2O + trans-octadec-2-enoyl-[acyl-carrier protein]  (cytosol)
   MetaNetX MNXR27736

16. enoyl-[acyl-carrier-protein] reductase (NADH) (n-C18:0), EC 1.3.1.9
   H+ + NADH + trans-octadec-2-enoyl-[acyl-carrier protein] => NAD+ + Octadecanoyl-ACP (n-C18:0ACP)  (cytosol)
   Genes: APECO78_RS10765
   MetaNetX MNXR27738

17. 3-oxoacyl-[acyl-carrier-protein] synthase (n-C10:0), EC 2.3.1.41
   H+ + Malonyl-[acyl-carrier protein] + Octanoyl-ACP (n-C8:0ACP) => 3-Oxodecanoyl-[acyl-carrier protein] + acyl carrier protein + CO2  (cytosol)
   Genes: (APECO78_RS09835 and APECO78_RS09815) or APECO78_RS16065
   MetaNetX MNXR81380

18. 3-oxoacyl-[acyl-carrier-protein] reductase (n-C10:0), EC 1.1.1.100
   3-Oxodecanoyl-[acyl-carrier protein] + H+ + NADPH <=> (R)-3-Hydroxydecanoyl-[acyl-carrier protein] + NADP+  (cytosol)
   Genes: APECO78_RS09825 or APECO78_RS02065
   MetaNetX MNXR68183

19. 3-hydroxyacyl-[acyl-carrier-protein] dehydratase (n-C10:0), EC 4.2.1.59
   (R)-3-Hydroxydecanoyl-[acyl-carrier protein] => H2O + trans-Dec-2-enoyl-[acyl-carrier protein]  (cytosol)
   MetaNetX MNXR68167

20. enoyl-[acyl-carrier-protein] reductase (NADH) (n-C10:0), EC 1.3.1.9
   H+ + NADH + trans-Dec-2-enoyl-[acyl-carrier protein] => Decanoyl-ACP (n-C10:0ACP) + NAD+  (cytosol)
   Genes: APECO78_RS10765
   MetaNetX MNXR68768

21. 3-oxoacyl-[acyl-carrier-protein] synthase (n-C12:0), EC 2.3.1.41
   Decanoyl-ACP (n-C10:0ACP) + H+ + Malonyl-[acyl-carrier protein] => 3-Oxododecanoyl-[acyl-carrier protein] + acyl carrier protein + CO2  (cytosol)
   Genes: (APECO78_RS09835 and APECO78_RS09815) or APECO78_RS16065
   MetaNetX MNXR81381

22. 3-oxoacyl-[acyl-carrier-protein] reductase (n-C12:0), EC 1.1.1.100
   3-Oxododecanoyl-[acyl-carrier protein] + H+ + NADPH <=> (R)-3-Hydroxydodecanoyl-[acyl-carrier protein] + NADP+  (cytosol)
   Genes: APECO78_RS09825 or APECO78_RS02065
   MetaNetX MNXR68184

23. 3-hydroxyacyl-[acyl-carrier-protein] dehydratase (n-C12:0), EC 4.2.1.59
   (R)-3-Hydroxydodecanoyl-[acyl-carrier protein] => H2O + trans-Dodec-2-enoyl-[acyl-carrier protein]  (cytosol)
   MetaNetX MNXR68168

24. enoyl-[acyl-carrier-protein] reductase (NADH) (n-C12:0), EC 1.3.1.9
   H+ + NADH + trans-Dodec-2-enoyl-[acyl-carrier protein] => Dodecanoyl-ACP (n-C12:0ACP) + NAD+  (cytosol)
   Genes: APECO78_RS10765
   MetaNetX MNXR68770

25. 10-methyl-dodecanoyl-ACPmalonyl-[acyl-carrier-protein] C-acyltransferase (decarboxylating), EC 2.3.1.41
   10-methyl-dodecanoyl-ACP + H+ + Malonyl-[acyl-carrier protein] => 12-methyl-3-oxo-tetra-decanoyl-ACP + acyl carrier protein + CO2  (cytosol)
   Genes: APECO78_RS09815 and APECO78_RS09835
   MetaNetX MNXR47558

26. 12-methyl-3-oxo-tetra-decanoyl-ACPNADP+ oxidoreductase, EC 1.1.1.100
   12-methyl-3-oxo-tetra-decanoyl-ACP + H+ + NADPH <=> 12-methyl-3-hydroxy-tetra-decanoyl-ACP + NADP+  (cytosol)
   Genes: APECO78_RS02065 or APECO78_RS09825
   MetaNetX MNXR27650

27. 12-methyl-3-hydroxy-tetra-decanoyl-ACP hydro-lyase, EC 4.2.1.59
   12-methyl-3-hydroxy-tetra-decanoyl-ACP => 12-methyl-trans-tetra-dec-2-enoyl-ACP + H2O  (cytosol)
   MetaNetX MNXR27651

28. 12-methyl-trans-tetra-dec-2-enoyl-ACPNAD+ oxidoreductase (A-specific), EC 1.3.1.9
   12-methyl-trans-tetra-dec-2-enoyl-ACP + H+ + NADH => 12-methyl-tetra-decanoyl-ACP + NAD+  (cytosol)
   Genes: APECO78_RS10765
   MetaNetX MNXR27711

29. 12-methyl-tetra-decanoyl-ACPmalonyl-[acyl-carrier-protein] C-acyltransferase (decarboxylating), EC 2.3.1.41
   12-methyl-tetra-decanoyl-ACP + H+ + Malonyl-[acyl-carrier protein] => 14-methyl-3-oxo-hexa-decanoyl-ACP + acyl carrier protein + CO2  (cytosol)
   Genes: APECO78_RS09835 and APECO78_RS09815
   MetaNetX MNXR47559

30. 14-methyl-3-oxo-hexa-decanoyl-ACPNADP+ oxidoreductase, EC 1.1.1.100
   14-methyl-3-oxo-hexa-decanoyl-ACP + H+ + NADPH <=> 14-methyl-3-hydroxy-hexa-decanoyl-ACP + NADP+  (cytosol)
   Genes: APECO78_RS02065 or APECO78_RS09825
   MetaNetX MNXR27654

31. 14-methyl-3-hydroxy-hexa-decanoyl-ACP hydro-lyase, EC 4.2.1.59
   14-methyl-3-hydroxy-hexa-decanoyl-ACP => 14-methyl-trans-hexa-dec-2-enoyl-ACP + H2O  (cytosol)
   MetaNetX MNXR27655

32. 14-methyl-trans-hexa-dec-2-enoyl-ACPNAD+ oxidoreductase (A-specific), EC 1.3.1.9
   14-methyl-trans-hexa-dec-2-enoyl-ACP + H+ + NADH => 14-methyl-hexa-decanoyl-ACP + NAD+  (cytosol)
   Genes: APECO78_RS10765
   MetaNetX MNXR27712

33. 11-methyl-dodecanoyl-ACPmalonyl-[acyl-carrier-protein] C-acyltransferase (decarboxylating), EC 2.3.1.41
   11-methyl-dodecanoyl-ACP + H+ + Malonyl-[acyl-carrier protein] => 13-methyl-3-oxo-tetra-decanoyl-ACP + acyl carrier protein + CO2  (cytosol)
   Genes: APECO78_RS09835 and APECO78_RS09815
   MetaNetX MNXR47565

34. 13-methyl-3-oxo-tetra-decanoyl-ACPNADP+ oxidoreductase, EC 1.1.1.100
   13-methyl-3-oxo-tetra-decanoyl-ACP + H+ + NADPH <=> 13-methyl-3-hydroxy-tetra-decanoyl-ACP + NADP+  (cytosol)
   Genes: APECO78_RS02065 or APECO78_RS09825
   MetaNetX MNXR27675

35. 13-methyl-3-hydroxy-tetra-decanoyl-ACP hydro-lyase, EC 4.2.1.59
   13-methyl-3-hydroxy-tetra-decanoyl-ACP => 13-methyl-trans-tetra-dec-2-enoyl-ACP + H2O  (cytosol)
   MetaNetX MNXR27676

36. 13-methyl-trans-tetra-dec-2-enoyl-ACPNAD+ oxidoreductase (A-specific), EC 1.3.1.9
   13-methyl-trans-tetra-dec-2-enoyl-ACP + H+ + NADH => 13-methyl-tetra-decanoyl-ACP + NAD+  (cytosol)
   Genes: APECO78_RS10765
   MetaNetX MNXR27717

37. 13-methyl-tetra-decanoyl-ACPmalonyl-[acyl-carrier-protein] C-acyltransferase (decarboxylating), EC 2.3.1.41
   13-methyl-tetra-decanoyl-ACP + H+ + Malonyl-[acyl-carrier protein] => 15-methyl-3-oxo-hexa-decanoyl-ACP + acyl carrier protein + CO2  (cytosol)
   Genes: APECO78_RS09835 and APECO78_RS09815
   MetaNetX MNXR47566

38. 15-methyl-3-oxo-hexa-decanoyl-ACPNADP+ oxidoreductase, EC 1.1.1.100
   15-methyl-3-oxo-hexa-decanoyl-ACP + H+ + NADPH <=> 15-methyl-3-hydroxy-hexa-decanoyl-ACP + NADP+  (cytosol)
   Genes: APECO78_RS02065 or APECO78_RS09825
   MetaNetX MNXR27679

39. 15-methyl-3-hydroxy-hexa-decanoyl-ACP hydro-lyase, EC 4.2.1.59
   15-methyl-3-hydroxy-hexa-decanoyl-ACP => 15-methyl-trans-hexa-dec-2-enoyl-ACP + H2O  (cytosol)
   MetaNetX MNXR27680

40. 15-methyl-trans-hexa-dec-2-enoyl-ACPNAD+ oxidoreductase (A-specific), EC 1.3.1.9
   15-methyl-trans-hexa-dec-2-enoyl-ACP + H+ + NADH => 15-methyl-hexa-decanoyl-ACP + NAD+  (cytosol)
   Genes: APECO78_RS10765
   MetaNetX MNXR27718

41. 12-methyl-tridecanoyl-ACPmalonyl-[acyl-carrier-protein] C-acyltransferase (decarboxylating), EC 2.3.1.41
   12-methyl-tridecanoyl-ACP + H+ + Malonyl-[acyl-carrier protein] => 14-methyl-3-oxo-pentadecanoyl-ACP + acyl carrier protein + CO2  (cytosol)
   Genes: APECO78_RS09815 and APECO78_RS09835
   MetaNetX MNXR47573

42. 14-methyl-3-oxo-pentadecanoyl-ACPNADP+ oxidoreductase, EC 1.1.1.100
   14-methyl-3-oxo-pentadecanoyl-ACP + H+ + NADPH <=> 14-methyl-3-hydroxy-pentadecanoyl-ACP + NADP+  (cytosol)
   Genes: APECO78_RS09825 or APECO78_RS02065
   MetaNetX MNXR27704

43. 2-methylpropionyl-ACPmalonyl-[acyl-carrier-protein] C-acyltransferase (decarboxylating), EC 2.3.1.41
   2-methylpropionyl-ACP,isobutyryl-ACP + H+ + Malonyl-[acyl-carrier protein] => 4-methyl-3-oxo-pentanoyl-ACP + acyl carrier protein + CO2  (cytosol)
   Genes: APECO78_RS09835 and APECO78_RS09815
   MetaNetX MNXR47568

44. 4-methyl-3-oxo-pentanoyl-ACPNADP+ oxidoreductase, EC 1.1.1.100
   4-methyl-3-oxo-pentanoyl-ACP + H+ + NADPH <=> 4-methyl-3-hydroxy-pentanoyl-ACP + NADP+  (cytosol)
   Genes: APECO78_RS09825 or APECO78_RS02065
   MetaNetX MNXR27684

45. 3-methylbutanoyl-ACPmalonyl-[acyl-carrier-protein] C-acyltransferase (decarboxylating), EC 2.3.1.41
   3-methylbutanoyl-ACP,isovaleryl-ACP + H+ + Malonyl-[acyl-carrier protein] => 5-methyl-3-oxo-hexanoyl-ACP + acyl carrier protein + CO2  (cytosol)
   Genes: APECO78_RS09815 and APECO78_RS09835
   MetaNetX MNXR47561

46. 5-methyl-3-oxo-hexanoyl-ACPNADP+ oxidoreductase, EC 1.1.1.100
   5-methyl-3-oxo-hexanoyl-ACP + H+ + NADPH <=> 5-methyl-3-hydroxy-hexanoyl-ACP + NADP+  (cytosol)
   Genes: APECO78_RS09825 or APECO78_RS02065
   MetaNetX MNXR27659

47. 5-methyl-3-hydroxy-hexanoyl-ACP hydro-lyase, EC 4.2.1.59
   5-methyl-3-hydroxy-hexanoyl-ACP => 5-methyl-trans-hex-2-enoyl-ACP + H2O  (cytosol)
   MetaNetX MNXR27660

48. 5-methyl-trans-hex-2-enoyl-ACPNAD+ oxidoreductase (A-specific), EC 1.3.1.9
   5-methyl-trans-hex-2-enoyl-ACP + H+ + NADH => 5-methyl-hexanoyl-ACP + NAD+  (cytosol)
   Genes: APECO78_RS10765
   MetaNetX MNXR27713

49. 5-methyl-hexanoyl-ACPmalonyl-[acyl-carrier-protein] C-acyltransferase (decarboxylating), EC 2.3.1.41
   5-methyl-hexanoyl-ACP + H+ + Malonyl-[acyl-carrier protein] => 7-methyl-3-oxo-octanoyl-ACP + acyl carrier protein + CO2  (cytosol)
   Genes: APECO78_RS09835 and APECO78_RS09815
   MetaNetX MNXR47562

50. 7-methyl-3-oxo-octanoyl-ACPNADP+ oxidoreductase, EC 1.1.1.100
   7-methyl-3-oxo-octanoyl-ACP + H+ + NADPH <=> 7-methyl-3-hydroxy-octanoyl-ACP + NADP+  (cytosol)
   Genes: APECO78_RS02065 or APECO78_RS09825
   MetaNetX MNXR27663

51. 7-methyl-3-hydroxy-octanoyl-ACP hydro-lyase, EC 4.2.1.59
   7-methyl-3-hydroxy-octanoyl-ACP => 7-methyl-trans-oct-2-enoyl-ACP + H2O  (cytosol)
   MetaNetX MNXR27664

52. 7-methyl-trans-oct-2-enoyl-ACPNAD+ oxidoreductase (A-specific), EC 1.3.1.9
   7-methyl-trans-oct-2-enoyl-ACP + H+ + NADH => 7-methyl-octanoyl-ACP + NAD+  (cytosol)
   Genes: APECO78_RS10765
   MetaNetX MNXR27714

53. 7-methyl-octanoyl-ACPmalonyl-[acyl-carrier-protein] C-acyltransferase (decarboxylating), EC 2.3.1.41
   7-methyl-octanoyl-ACP + H+ + Malonyl-[acyl-carrier protein] => 9-methyl-3-oxo-decanoyl-ACP + acyl carrier protein + CO2  (cytosol)
   Genes: APECO78_RS09815 and APECO78_RS09835
   MetaNetX MNXR47563

54. 9-methyl-3-oxo-decanoyl-ACPNADP+ oxidoreductase, EC 1.1.1.100
   9-methyl-3-oxo-decanoyl-ACP + H+ + NADPH <=> 9-methyl-3-hydroxy-decanoyl-ACP + NADP+  (cytosol)
   Genes: APECO78_RS09825 or APECO78_RS02065
   MetaNetX MNXR27667

55. 9-methyl-3-hydroxy-decanoyl-ACP hydro-lyase, EC 4.2.1.59
   9-methyl-3-hydroxy-decanoyl-ACP => 9-methyl-trans-dec-2-enoyl-ACP + H2O  (cytosol)
   MetaNetX MNXR27668

56. 9-methyl-trans-dec-2-enoyl-ACPNAD+ oxidoreductase (A-specific), EC 1.3.1.9
   9-methyl-trans-dec-2-enoyl-ACP + H+ + NADH => 9-methyl-decanoyl-ACP + NAD+  (cytosol)
   Genes: APECO78_RS10765
   MetaNetX MNXR27715

57. 9-methyl-decanoyl-ACPmalonyl-[acyl-carrier-protein] C-acyltransferase (decarboxylating), EC 2.3.1.41
   9-methyl-decanoyl-ACP + H+ + Malonyl-[acyl-carrier protein] => 11-methyl-3-oxo-dodecanoyl-ACP + acyl carrier protein + CO2  (cytosol)
   Genes: APECO78_RS09815 and APECO78_RS09835
   MetaNetX MNXR47564

58. 11-methyl-3-oxo-dodecanoyl-ACPNADP+ oxidoreductase, EC 1.1.1.100
   11-methyl-3-oxo-dodecanoyl-ACP + H+ + NADPH <=> 11-methyl-3-hydroxy-dodecanoyl-ACP + NADP+  (cytosol)
   Genes: APECO78_RS02065 or APECO78_RS09825
   MetaNetX MNXR27671

59. 11-methyl-3-hydroxy-dodecanoyl-ACP hydro-lyase, EC 4.2.1.59
   11-methyl-3-hydroxy-dodecanoyl-ACP => 11-methyl-trans-dodec-2-enoyl-ACP + H2O  (cytosol)
   MetaNetX MNXR27672

60. 11-methyl-trans-dodec-2-enoyl-ACPNAD+ oxidoreductase (A-specific), EC 1.3.1.9
   11-methyl-trans-dodec-2-enoyl-ACP + H+ + NADH => 11-methyl-dodecanoyl-ACP + NAD+  (cytosol)
   Genes: APECO78_RS10765
   MetaNetX MNXR27716

61. 4-methyl-3-oxo-hexanoyl-ACPmalonyl-[acyl-carrier-protein] C-acyltransferase (decarboxylating), EC 2.3.1.41
   2-methylbutanoyl-ACP,2-methylbutyryl-ACP + H+ + Malonyl-[acyl-carrier protein] => 4-methyl-3-oxo-hexanoyl-ACP + acyl carrier protein + CO2  (cytosol)
   Genes: APECO78_RS09835 and APECO78_RS09815
   MetaNetX MNXR47554

62. 4-methyl-3-oxo-hexanoyl-ACPNADP+ oxidoreductase, EC 1.1.1.100
   4-methyl-3-oxo-hexanoyl-ACP + H+ + NADPH <=> 4-methyl-3-hydroxy-hexanoyl-ACP + NADP+  (cytosol)
   Genes: APECO78_RS09825 or APECO78_RS02065
   MetaNetX MNXR27634

63. 4-methyl-3-hydroxy-hexanoyl-ACP hydro-lyase, EC 4.2.1.59
   4-methyl-3-hydroxy-hexanoyl-ACP => 4-methyl-trans-hex-2-enoyl-ACP + H2O  (cytosol)
   MetaNetX MNXR27635

64. 4-methyl-trans-hex-2-enoyl-ACPNAD+ oxidoreductase (A-specific), EC 1.3.1.9
   4-methyl-trans-hex-2-enoyl-ACP + H+ + NADH => 4-methyl-hexanoyl-ACP + NAD+  (cytosol)
   Genes: APECO78_RS10765
   MetaNetX MNXR27707

65. 4-methyl-hexanoyl-ACPmalonyl-[acyl-carrier-protein] C-acyltransferase (decarboxylating), EC 2.3.1.41
   4-methyl-hexanoyl-ACP + H+ + Malonyl-[acyl-carrier protein] => 6-methyl-3-oxo-octanoyl-ACP + acyl carrier protein + CO2  (cytosol)
   Genes: APECO78_RS09835 and APECO78_RS09815
   MetaNetX MNXR47555

66. 6-methyl-3-oxo-octanoyl-ACPNADP+ oxidoreductase, EC 1.1.1.100
   6-methyl-3-oxo-octanoyl-ACP + H+ + NADPH <=> 6-methyl-3-hydroxy-octanoyl-ACP + NADP+  (cytosol)
   Genes: APECO78_RS02065 or APECO78_RS09825
   MetaNetX MNXR27638

67. 6-methyl-3-hydroxy-octanoyl-ACP hydro-lyase, EC 4.2.1.59
   6-methyl-3-hydroxy-octanoyl-ACP => 6-methyl-trans-oct-2-enoyl-ACP + H2O  (cytosol)
   MetaNetX MNXR27639

68. 6-methyl-trans-oct-2-enoyl-ACPNAD+ oxidoreductase (A-specific), EC 1.3.1.9
   6-methyl-trans-oct-2-enoyl-ACP + H+ + NADH => 6-methyl-octanoyl-ACP + NAD+  (cytosol)
   Genes: APECO78_RS10765
   MetaNetX MNXR27708

69. 6-methyl-octanoyl-ACPmalonyl-[acyl-carrier-protein] C-acyltransferase (decarboxylating), EC 2.3.1.41
   6-methyl-octanoyl-ACP + H+ + Malonyl-[acyl-carrier protein] => 8-methyl-3-oxo-decanoyl-ACP + acyl carrier protein + CO2  (cytosol)
   Genes: APECO78_RS09835 and APECO78_RS09815
   MetaNetX MNXR47556

70. 8-methyl-3-oxo-decanoyl-ACPNADP+ oxidoreductase, EC 1.1.1.100
   8-methyl-3-oxo-decanoyl-ACP + H+ + NADPH <=> 8-methyl-3-hydroxy-decanoyl-ACP + NADP+  (cytosol)
   Genes: APECO78_RS02065 or APECO78_RS09825
   MetaNetX MNXR27642

71. 8-methyl-3-hydroxy-decanoyl-ACP hydro-lyase, EC 4.2.1.59
   8-methyl-3-hydroxy-decanoyl-ACP => 8-methyl-trans-dec-2-enoyl-ACP + H2O  (cytosol)
   MetaNetX MNXR27643

72. 8-methyl-trans-dec-2-enoyl-ACPNAD+ oxidoreductase (A-specific), EC 1.3.1.9
   8-methyl-trans-dec-2-enoyl-ACP + H+ + NADH => 8-methyl-decanoyl-ACP + NAD+  (cytosol)
   Genes: APECO78_RS10765
   MetaNetX MNXR27709

73. 8-methyl-decanoyl-ACPmalonyl-[acyl-carrier-protein] C-acyltransferase (decarboxylating), EC 2.3.1.41
   8-methyl-decanoyl-ACP + H+ + Malonyl-[acyl-carrier protein] => 10-methyl-3-oxo-dodecanoyl-ACP + acyl carrier protein + CO2  (cytosol)
   Genes: APECO78_RS09835 and APECO78_RS09815
   MetaNetX MNXR47557

74. 10-methyl-3-oxo-dodecanoyl-ACPNADP+ oxidoreductase, EC 1.1.1.100
   10-methyl-3-oxo-dodecanoyl-ACP + H+ + NADPH <=> 10-methyl-3-hydroxy-dodecanoyl-ACP + NADP+  (cytosol)
   Genes: APECO78_RS09825 or APECO78_RS02065
   MetaNetX MNXR27646

75. 10-methyl-3-hydroxy-dodecanoyl-ACP hydro-lyase, EC 4.2.1.59
   10-methyl-3-hydroxy-dodecanoyl-ACP => 10-methyl-trans-dodec-2-enoyl-ACP + H2O  (cytosol)
   MetaNetX MNXR27647

76. 10-methyl-trans-dodec-2-enoyl-ACPNAD+ oxidoreductase (A-specific), EC 1.3.1.9
   10-methyl-trans-dodec-2-enoyl-ACP + H+ + NADH => 10-methyl-dodecanoyl-ACP + NAD+  (cytosol)
   Genes: APECO78_RS10765
   MetaNetX MNXR27710

77. 4-methyl-pentanoyl-ACPmalonyl-[acyl-carrier-protein] C-acyltransferase (decarboxylating), EC 2.3.1.41
   4-methyl-pentanoyl-ACP + H+ + Malonyl-[acyl-carrier protein] => 6-methyl-3-oxo-heptanoyl-ACP + acyl carrier protein + CO2  (cytosol)
   Genes: APECO78_RS09815 and APECO78_RS09835
   MetaNetX MNXR47569

78. 6-methyl-3-oxo-heptanoyl-ACPNADP+ oxidoreductase, EC 1.1.1.100
   6-methyl-3-oxo-heptanoyl-ACP + H+ + NADPH <=> 6-methyl-3-hydroxy-heptanoyl-ACP + NADP+  (cytosol)
   Genes: APECO78_RS09825 or APECO78_RS02065
   MetaNetX MNXR27688

79. 3-oxoacyl-[acyl-carrier-protein] synthase (n-C6:0), EC 2.3.1.41
   Butyryl-ACP (n-C4:0ACP) + H+ + Malonyl-[acyl-carrier protein] => 3-Oxohexanoyl-[acyl-carrier protein] + acyl carrier protein + CO2  (cytosol)
   Genes: (APECO78_RS09835 and APECO78_RS09815) or APECO78_RS16065
   MetaNetX MNXR81385

80. 3-oxoacyl-[acyl-carrier-protein] reductase (n-C6:0), EC 1.1.1.100
   3-Oxohexanoyl-[acyl-carrier protein] + H+ + NADPH <=> (R)-3-Hydroxyhexanoyl-[acyl-carrier protein] + NADP+  (cytosol)
   Genes: APECO78_RS02065 or APECO78_RS09825
   MetaNetX MNXR68190

81. 3-hydroxyacyl-[acyl-carrier-protein] dehydratase (n-C6:0), EC 4.2.1.59
   (R)-3-Hydroxyhexanoyl-[acyl-carrier protein] => H2O + trans-Hex-2-enoyl-[acyl-carrier protein]  (cytosol)
   MetaNetX MNXR68177

82. enoyl-[acyl-carrier-protein] reductase (NADH) (n-C6:0), EC 1.3.1.9
   H+ + NADH + trans-Hex-2-enoyl-[acyl-carrier protein] => Hexanoyl-ACP (n-C6:0ACP) + NAD+  (cytosol)
   Genes: APECO78_RS10765
   MetaNetX MNXR68780

83. 3-oxoacyl-[acyl-carrier-protein] synthase (n-C8:0), EC 2.3.1.41
   H+ + Hexanoyl-ACP (n-C6:0ACP) + Malonyl-[acyl-carrier protein] => 3-Oxooctanoyl-[acyl-carrier protein] + acyl carrier protein + CO2  (cytosol)
   Genes: (APECO78_RS09815 and APECO78_RS09835) or APECO78_RS16065
   MetaNetX MNXR81386

84. 3-oxoacyl-[acyl-carrier-protein] reductase (n-C8:0), EC 1.1.1.100
   3-Oxooctanoyl-[acyl-carrier protein] + H+ + NADPH <=> (R)-3-Hydroxyoctanoyl-[acyl-carrier protein] + NADP+  (cytosol)
   Genes: APECO78_RS02065 or APECO78_RS09825
   MetaNetX MNXR68191

85. 3-hydroxyacyl-[acyl-carrier-protein] dehydratase (n-C8:0), EC 4.2.1.59
   (R)-3-Hydroxyoctanoyl-[acyl-carrier protein] => H2O + trans-Oct-2-enoyl-[acyl-carrier protein]  (cytosol)
   MetaNetX MNXR68178

86. enoyl-[acyl-carrier-protein] reductase (NADH) (n-C8:0), EC 1.3.1.9
   H+ + NADH + trans-Oct-2-enoyl-[acyl-carrier protein] => NAD+ + Octanoyl-ACP (n-C8:0ACP)  (cytosol)
   Genes: APECO78_RS10765
   MetaNetX MNXR68782

87. 6-methyl-heptanoyl-ACPmalonyl-[acyl-carrier-protein] C-acyltransferase (decarboxylating), EC 2.3.1.41
   6-methyl-heptanoyl-ACP + H+ + Malonyl-[acyl-carrier protein] => 8-methyl-3-oxo-nonanoyl-ACP + acyl carrier protein + CO2  (cytosol)
   Genes: APECO78_RS09815 and APECO78_RS09835
   MetaNetX MNXR47570

88. 8-methyl-3-oxo-nonanoyl-ACPNADP+ oxidoreductase, EC 1.1.1.100
   8-methyl-3-oxo-nonanoyl-ACP + H+ + NADPH <=> 8-methyl-3-hydroxy-nonanoyl-ACP + NADP+  (cytosol)
   Genes: APECO78_RS09825 or APECO78_RS02065
   MetaNetX MNXR27692

89. 8-methyl-nonanoyl-ACPmalonyl-[acyl-carrier-protein] C-acyltransferase (decarboxylating), EC 2.3.1.41
   8-methyl-nonanoyl-ACP + H+ + Malonyl-[acyl-carrier protein] => 10-methyl-3-oxo-undecanoyl-ACP + acyl carrier protein + CO2  (cytosol)
   Genes: APECO78_RS09815 and APECO78_RS09835
   MetaNetX MNXR47571

90. 10-methyl-3-oxo-undecanoyl-ACPNADP+ oxidoreductase, EC 1.1.1.100
   10-methyl-3-oxo-undecanoyl-ACP + H+ + NADPH <=> 10-methyl-3-hydroxy-undecanoyl-ACP + NADP+  (cytosol)
   Genes: APECO78_RS02065 or APECO78_RS09825
   MetaNetX MNXR27696

91. beta-ketoacyl-ACP synthase, EC 2.3.1.41
   Acetyl-ACP + H+ + Malonyl-[acyl-carrier protein] => acyl carrier protein + Acetoacetyl-ACP + CO2  (cytosol)
   Genes: (APECO78_RS09815 and APECO78_RS09835) or APECO78_RS16065
   MetaNetX MNXR83172

92. 3-oxoacyl-[acyl-carrier-protein] reductase (n-C4:0), EC 1.1.1.100
   Acetoacetyl-ACP + H+ + NADPH <=> (3R)-3-Hydroxyacyl-[acyl-carrier protein] + NADP+  (cytosol)
   Genes: APECO78_RS02065 or APECO78_RS09825
   MetaNetX MNXR74285

93. 3-hydroxyacyl-[acyl-carrier-protein] dehydratase (n-C4:0), EC 4.2.1.59
   (3R)-3-Hydroxyacyl-[acyl-carrier protein] => But-2-enoyl-[acyl-carrier protein] + H2O  (cytosol)
   MetaNetX MNXR71008

94. enoyl-[acyl-carrier-protein] reductase (NADH) (n-C4:0), EC 1.3.1.9
   But-2-enoyl-[acyl-carrier protein] + H+ + NADH => Butyryl-ACP (n-C4:0ACP) + NAD+  (cytosol)
   Genes: APECO78_RS10765

95. 12-methyl-trans-tridec-2-enoyl-ACPNAD+ oxidoreductase (A-specific), EC 1.3.1.9
   12-methyl-trans-tridec-2-enoyl-ACP + H+ + NADH => 12-methyl-tridecanoyl-ACP + NAD+  (cytosol)
   Genes: APECO78_RS10765
   MetaNetX MNXR27723

96. 14-methyl-trans-pentadec-2-enoyl-ACPNAD+ oxidoreductase (A-specific), EC 1.3.1.9
   14-methyl-trans-pentadec-2-enoyl-ACP + H+ + NADH => 14-methyl-pentadecanoyl-ACP + NAD+  (cytosol)
   Genes: APECO78_RS10765
   MetaNetX MNXR27724

97. 4-methyl-trans-pent-2-enoyl-ACPNAD+ oxidoreductase (A-specific), EC 1.3.1.9
   4-methyl-trans-pent-2-enoyl-ACP + H+ + NADH => 4-methyl-pentanoyl-ACP + NAD+  (cytosol)
   Genes: APECO78_RS10765
   MetaNetX MNXR27719

98. 6-methyl-trans-hept-2-enoyl-ACPNAD+ oxidoreductase (A-specific), EC 1.3.1.9
   6-methyl-trans-hept-2-enoyl-ACP + H+ + NADH => 6-methyl-heptanoyl-ACP + NAD+  (cytosol)
   Genes: APECO78_RS10765
   MetaNetX MNXR27720

99. 8-methyl-trans-non-2-enoyl-ACPNAD+ oxidoreductase (A-specific), EC 1.3.1.9
   8-methyl-trans-non-2-enoyl-ACP + H+ + NADH => 8-methyl-nonanoyl-ACP + NAD+  (cytosol)
   Genes: APECO78_RS10765
   MetaNetX MNXR27721

100. 3-hydroxyacyl-CoA dehydratase (3-hydroxyisobutyryl-CoA), EC 4.2.1.17
   2-Methylprop-2-enoyl-CoA + H2O => (S)-3-Hydroxyisobutyryl-CoA  (cytosol)
   Genes: APECO78_RS16150 or APECO78_RS23975
   MetaNetX MNXR32870

101. 3-hydroxyacyl-CoA ((R)-3-hydroxybutanoyl-CoA), EC 4.2.1.55
   (R)-3-hydroxybutanoyl-CoA(4-) <=> crotonoyl-CoA(4-) + H2O  (cytosol)
   Genes: APECO78_RS02055
   MetaNetX MNXR154

102. 3-hydroxyacyl-CoA dehydratase (3-hydroxybutanoyl-CoA), EC 4.2.1.17
   (S)-3-hydroxybutanoyl-CoA(4-) <=> crotonoyl-CoA(4-) + H2O  (cytosol)
   Genes: APECO78_RS16150 or APECO78_RS23975
   MetaNetX MNXR1863

103. 2-Methylprop-2-enoyl-CoA (2-Methylbut-2-enoyl-CoA), EC 4.2.1.17
   2-methylcrotonoyl-CoA(4-) + H2O <=> (2S,3S)-3-hydroxy-2-methylbutanoyl-CoA(4-)  (cytosol)
   Genes: APECO78_RS23975 or APECO78_RS16150
   MetaNetX MNXR1873

104. 3-hydroxyacyl-CoA dehydrogenase (2-Methylacetoacetyl-CoA), EC 1.1.1.35
   (2S,3S)-3-hydroxy-2-methylbutanoyl-CoA(4-) + NAD+ <=> 2-methylacetoacetyl-CoA(4-) + H+ + NADH  (cytosol)
   Genes: (unknown gene and (APECO78_RS16150 or APECO78_RS23975)) or (APECO78_RS16150 or APECO78_RS23975)
   MetaNetX MNXR2909

105. Fatty-Acid- Coenzyme A Ligase (Tetradecanoate), EC 6.2.1.3
   ATP + CoA + tetradecanoate (n-C14:0) => AMP + Diphosphate + Tetradecanoyl-CoA (n-C14:0CoA)  (cytosol)
   Genes: APECO78_RS19440 or WP_001295492.1 or APECO78_RS13315

106. C160 Fatty Acid Activation, EC 6.2.1.3
   ATP + CoA + Hexadecanoate (n-C16:0) => AMP + Palmitoyl-CoA (n-C16:0CoA) + Diphosphate  (cytosol)
   Genes: WP_001295492.1 or APECO78_RS13315 or APECO78_RS19440

107. Fatty-Acid- Coenzyme A Ligase (Hexadecenoate)
   ATP + CoA + Hexadecenoate (n-C16:1) <=> AMP + Hexadecenoyl-CoA (n-C16:1CoA) + Diphosphate  (cytosol)
   Genes: WP_001295492.1 or APECO78_RS13315 or APECO78_RS19440
   MetaNetX MNXR99156

108. C180 Fatty Acid Activation, EC 6.2.1.3
   ATP + CoA + octadecanoate (n-C18:0) => AMP + Diphosphate + Stearoyl-CoA (n-C18:0CoA)  (cytosol)
   Genes: WP_001295492.1 or APECO78_RS13315 or APECO78_RS19440

109. C181 Fatty Acid Activation, EC 6.2.1.3
   ATP + CoA + octadecenoate (n-C18:1) => AMP + Octadecenoyl-CoA (n-C18:1CoA) + Diphosphate  (cytosol)
   Genes: WP_001295492.1 or APECO78_RS13315 or APECO78_RS19440

110. fatty-acid--CoA ligase (ANTEISO15), EC 6.2.1.3
   ATP + CoA + Fatty acid (Anteiso-C15:0) <=> fa4coa,Anteiso-C15:0 CoA Anteisopentadecanoyl-CoA + AMP + Diphosphate  (cytosol)
   Genes: APECO78_RS19440 or WP_001295492.1 or APECO78_RS13315
   MetaNetX MNXR27602

111. fatty-acid--CoA ligase (ANTEISO17), EC 6.2.1.3
   ATP + CoA + Fatty acid (Anteiso-C17:0) <=> fa12coa,Anteiso-C17:0 CoA Anteisoheptadecanoyl-CoA + AMP + Diphosphate  (cytosol)
   Genes: APECO78_RS13315 or WP_001295492.1 or APECO78_RS19440
   MetaNetX MNXR27605

112. fatty-acid--CoA ligase (ISO14), EC 6.2.1.3
   ATP + CoA + Fatty acid (Iso-C14:0) <=> AMP + fa1coa,Iso-C14:0 CoA Isotetradecanoyl-CoA + Diphosphate  (cytosol)
   Genes: WP_001295492.1 or APECO78_RS13315 or APECO78_RS19440
   MetaNetX MNXR27601

113. fatty-acid--CoA ligase (ISO15), EC 6.2.1.3
   ATP + CoA + Fatty acid (Iso-C15:0) <=> AMP + fa3coa,Iso-C15:0 CoA Isopentadecanoyl-CoA + Diphosphate  (cytosol)
   Genes: APECO78_RS19440 or WP_001295492.1 or APECO78_RS13315
   MetaNetX MNXR27603

114. fatty-acid--CoA ligase (ISO16), EC 6.2.1.3
   ATP + CoA + Fatty acid (iso-C16:0) <=> AMP + fa6coa,Iso-C16:0 CoA Isohexadecanoyl-CoA + Diphosphate  (cytosol)
   Genes: WP_001295492.1 or APECO78_RS13315 or APECO78_RS19440
   MetaNetX MNXR27604

115. fatty-acid--CoA ligase (ISO17), EC 6.2.1.3
   ATP + CoA + Fatty acid (Iso-C17:0) <=> AMP + fa11coa, Iso-C17:0 CoA Isoheptadecanoyl-CoA + Diphosphate  (cytosol)
   Genes: APECO78_RS19440 or WP_001295492.1 or APECO78_RS13315
   MetaNetX MNXR27606

116. 3-hydroxyacyl-CoA dehydrogenase (acetoacetyl-CoA), EC 1.1.1.35
   Acetoacetyl-CoA + H+ + NADH <=> (S)-3-hydroxybutanoyl-CoA(4-) + NAD+  (cytosol)
   Genes: ((APECO78_RS23975 or APECO78_RS16150) and unknown gene) or (APECO78_RS23975 or APECO78_RS16150)
   MetaNetX MNXR2899

117. 3-hydroxyacyl-CoA dehydrogenase (3-oxohexanoyl-CoA), EC 1.1.1.35
   3-Oxohexanoyl-CoA + H+ + NADH <=> (S)-3-Hydroxyhexanoyl-CoA + NAD+  (cytosol)
   Genes: ((APECO78_RS16150 or APECO78_RS23975) and unknown gene) or (APECO78_RS23975 or APECO78_RS16150)
   MetaNetX MNXR2901

118. 3-hydroxyacyl-CoA dehydrogenase (3-oxooctanoyl-CoA), EC 1.1.1.35
   3-Oxooctanoyl-CoA + H+ + NADH <=> (S)-3-Hydroxyoctanoyl-CoA + NAD+  (cytosol)
   Genes: (unknown gene and (APECO78_RS16150 or APECO78_RS23975)) or (APECO78_RS16150 or APECO78_RS23975)
   MetaNetX MNXR2902

119. 3-hydroxyacyl-CoA dehydratase (3-hydroxyoctanoyl-CoA), EC 4.2.1.17
   (S)-3-Hydroxyoctanoyl-CoA <=> H2O + trans-Oct-2-enoyl-CoA  (cytosol)
   Genes: APECO78_RS16150 or APECO78_RS23975
   MetaNetX MNXR1867

120. 3-hydroxyacyl-CoA dehydrogenase (3-oxodecanoyl-CoA), EC 1.1.1.35
   3-Oxodecanoyl-CoA + H+ + NADH <=> (S)-3-Hydroxydecanoyl-CoA + NAD+  (cytosol)
   Genes: ((APECO78_RS23975 or APECO78_RS16150) and unknown gene) or (APECO78_RS16150 or APECO78_RS23975)
   MetaNetX MNXR2903

121. 3-hydroxyacyl-CoA dehydratase (3-hydroxydecanoyl-CoA), EC 4.2.1.17
   (S)-3-Hydroxydecanoyl-CoA <=> trans-Dec-2-enoyl-CoA + H2O  (cytosol)
   Genes: APECO78_RS23975 or APECO78_RS16150
   MetaNetX MNXR1868

122. 3-hydroxyacyl-CoA dehydrogenase (3-oxododecanoyl-CoA), EC 1.1.1.35
   3-Oxododecanoyl-CoA + H+ + NADH <=> (S)-3-Hydroxydodecanoyl-CoA + NAD+  (cytosol)
   Genes: (unknown gene and (APECO78_RS23975 or APECO78_RS16150)) or (APECO78_RS23975 or APECO78_RS16150)
   MetaNetX MNXR2904

123. 3-hydroxyacyl-CoA dehydratase (3-hydroxydodecanoyl-CoA), EC 4.2.1.17
   (S)-3-Hydroxydodecanoyl-CoA <=> trans-Dodec-2-enoyl-CoA + H2O  (cytosol)
   Genes: APECO78_RS23975 or APECO78_RS16150
   MetaNetX MNXR1869

124. 3-hydroxyacyl-CoA dehydrogenase (3-oxotetradecanoyl-CoA), EC 1.1.1.35
   3-Oxotetradecanoyl-CoA + H+ + NADH <=> (S)-3-Hydroxytetradecanoyl-CoA + NAD+  (cytosol)
   Genes: (unknown gene and (APECO78_RS16150 or APECO78_RS23975)) or (APECO78_RS16150 or APECO78_RS23975)
   MetaNetX MNXR2905

125. 3-hydroxyacyl-CoA dehydratase (3-hydroxytetradecanoyl-CoA), EC 4.2.1.17
   (S)-3-Hydroxytetradecanoyl-CoA <=> H2O + trans-Tetradec-2-enoyl-CoA  (cytosol)
   Genes: APECO78_RS16150 or APECO78_RS23975
   MetaNetX MNXR1870

126. 3-hydroxyacyl-CoA dehydrogenase (3-oxohexadecanoyl-CoA), EC 1.1.1.35
   3-oxopalmitoyl-CoA(4-) + H+ + NADH <=> (S)-3-Hydroxyhexadecanoyl-CoA + NAD+  (cytosol)
   Genes: (unknown gene and (APECO78_RS16150 or APECO78_RS23975)) or (APECO78_RS23975 or APECO78_RS16150)
   MetaNetX MNXR2906

127. 3-hydroxyacyl-CoA dehydratase (3-hydroxyhexadecanoyl-CoA), EC 4.2.1.17
   (S)-3-Hydroxyhexadecanoyl-CoA <=> H2O + trans-Hexadec-2-enoyl-CoA  (cytosol)
   Genes: APECO78_RS23975 or APECO78_RS16150
   MetaNetX MNXR1871

128. 3-hydroxyadipyl-CoA dehydrogenase (NADH), EC 1.1.1.35
   (3S)-3-Hydroxyadipyl-CoA + NAD+ => H+ + NADH + 3-Oxoadipyl-CoA  (cytosol)
   Genes: (unknown gene and (APECO78_RS16150 or APECO78_RS23975)) or (APECO78_RS23975 or APECO78_RS16150)
   MetaNetX MNXR60328

129. Palmitoyl Coenzyme A Hydrolase
   docosanoylcoa + H2O <=> CoA + Behenic acid + H+  (cytosol)
   Genes: APECO78_RS05485 or APECO78_RS15085 or WP_000425460.1
   MetaNetX MNXR103463

130. Palmitoyl Coenzyme A Hydrolase, EC 3.1.2.2
   H2O + tetracosanoyl-CoA (n-C24:0CoA) <=> CoA + H+ + lignocerate  (cytosol)
   Genes: APECO78_RS05485 or WP_000425460.1 or APECO78_RS15085

131. RE3237
   H2O + nervonyl coenzyme A <=> CoA + H+ + nervonate  (cytosol)
   Genes: APECO78_RS15085 or WP_000425460.1 or APECO78_RS05485
   MetaNetX MNXR103843

132. RE3238
   11-cis-eicosenoyl-CoA + H2O <=> Eicosenoic acid + CoA + H+  (cytosol)
   Genes: APECO78_RS05485 or APECO78_RS15085 or WP_000425460.1
   MetaNetX MNXR103844

133. RE3239
   cis-13-docosenoyl-CoA + H2O <=> CoA + docosenoic acid (C22:1) + H+  (cytosol)
   Genes: APECO78_RS05485 or APECO78_RS15085 or WP_000425460.1
   MetaNetX MNXR103845